Cardiolipin Biosynthesis CL(a-13:0/i-14:0/i-17:0/a-13:0)[rac] (PW398467)

Organism: Homo sapiens
Category: Metabolic

Summary
Cardiolipin (CL) is an important component of the inner mitochondrial membrane where it constitutes about 20% of the total lipid composition. It is essential for the optimal function of numerous enzymes that are involved in mitochondrial energy metabolism (Wikipedia). Cardiolipin biosynthesis occurs mainly in the mitochondria, but there also exists an alternative synthesis route for CDP-diacylglycerol that takes place in the endoplasmic reticulum. This second route may supplement this pathway. All membrane-localized enzymes are coloured dark green in the image. First, dihydroxyacetone phosphate (or glycerone phosphate) from glycolysis is used by the cytosolic enzyme glycerol-3-phosphate dehydrogenase [NAD(+)] to synthesize sn-glycerol 3-phosphate. Second, the mitochondrial outer membrane enzyme glycerol-3-phosphate acyltransferase esterifies an acyl-group to the sn-1 position of sn-glycerol 3-phosphate to form 1-acyl-sn-glycerol 3-phosphate (lysophosphatidic acid or LPA). Third, the enzyme 1-acyl-sn-glycerol-3-phosphate acyltransferase converts LPA into phosphatidic acid (PA or 1,2-diacyl-sn-glycerol 3-phosphate) by esterifying an acyl-group to the sn-2 position of the glycerol backbone. PA is then transferred to the inner mitochondrial membrane to continue cardiolipin synthesis. Fourth, magnesium-dependent phosphatidate cytidylyltransferase catalyzes the conversion of PA into CDP-diacylglycerol. Fifth, CDP-diacylglycerol--glycerol-3-phosphate 3-phosphatidyltransferase synthesizes phosphatidylglycerophosphate (PGP). Sixth, phosphatidylglycerophosphatase and protein-tyrosine phosphatase dephosphorylates PGP to form phosphatidylglycerol (PG). Last, cardiolipin synthase catalyzes the synthesis of cardiolipin by transferring a phosphatidyl group from a second CDP-diacylglycerol to PG. It requires a divalent metal cation cofactor.

Reactions among these elements
1. Dihydroxyacetone phosphate + NADH => Glycerol 3-phosphate + NAD; catalyst: Glycerol-3-phosphate dehydrogenase [NAD(+)], cytoplasmic (GPD1)
2. Anteisotridecanoyl-CoA + Glycerol 3-phosphate => Coenzyme A + LysoPA(a-13:0/0:0); catalyst: Glycerol-3-phosphate acyltransferase (GPAM)
3. LysoPA(a-13:0/0:0) + Isotetradecanoyl-CoA => PA(a-13:0/i-14:0) + Coenzyme A; catalyst: 1-Acyl-sn-glycerol-3-phosphate acyltransferase epsilon (AGPAT5)
4. Cytidine triphosphate + PA(a-13:0/i-14:0) => Pyrophosphate + CDP-DG(a-13:0/i-14:0); catalyst: Phosphatidate cytidylyltransferase 2 (CDS2)
5. CDP-DG(a-13:0/i-14:0) + Glycerol 3-phosphate => PGP(a-13:0/i-14:0) + Cytidine monophosphate; catalyst: CDP-diacylglycerol--glycerol-3-phosphate 3-phosphatidyltransferase, mitochondrial (PGS1)

Proteins
Glycerol-3-phosphate dehydrogenase [NAD(+)], cytoplasmic (GPD1, P21695); 1-Acyl-sn-glycerol-3-phosphate acyltransferase epsilon (AGPAT5, Q9NUQ2); Phosphatidate cytidylyltransferase 2 (CDS2, O95674); CDP-diacylglycerol--glycerol-3-phosphate 3-phosphatidyltransferase, mitochondrial (PGS1, Q32NB8); Phosphatidylglycerophosphatase and protein-tyrosine phosphatase 1 (PTPMT1, Q8WUK0); Cardiolipin synthase (CRLS1, Q9UJA2); Glycerol-3-phosphate acyltransferase

Genes in the diagram
GPAM

Metabolites
Anteisotridecanoyl-CoA; CDP-DG(a-13:0/i-14:0); CDP-DG(i-17:0/a-13:0); Coenzyme A; Cytidine monophosphate; Cytidine triphosphate; Dihydroxyacetone phosphate; Glycerol 3-phosphate; Hydrogen Ion; Isotetradecanoyl-CoA; LysoPA(a-13:0/0:0); NAD; NADH; PA(a-13:0/i-14:0); PG(16:0/16:0); PGP(a-13:0/i-14:0); Phosphate; Pyrophosphate; Water

References
PMID 16678169, PMID 21173190, PMID 22409430, PMID 18238778